Transport, Mitochondrial in an organism or community that the file does not name
Subsystem of iHsaEC21 (MSBIDynamics/HMPV-Host-VBOF), a genome-scale metabolic model of an organism or community that the file does not name. It holds 30 reactions and 22 genes.
The model file names no subsystems; reactions are grouped by the subsystem or pathway that their identifiers have in BiGG, VMH, KEGG or MetaCyc, so a group may be only a fragment of its pathway.

reaction | equation | compartment | EC | gene rule | PMID
3AIBtm: 3-amino-isobutyrate transport, mitochondrial | L-3-Amino-isobutanoate [CCO-MIT-LUM] => (R)-3-amino-2-methylpropanoate [CCO-CYTOSOL] | several | - | - | -
4ABUTtm: 4-aminobutanoate mitochondrial transport via diffusion | 4-aminobutanoate [CCO-CYTOSOL] <=> 4-Aminobutanoate [CCO-MIT-LUM] | several | - | - | -
ACALDtm: acetaldehyde mitochondrial diffusion | Acetaldehyde [CCO-MIT-LUM] <=> acetaldehyde [CCO-CYTOSOL] | several | - | - | -
ACETONEt2m: acetone mitochondrial transport via proton symport | H+ [CCO-CYTOSOL] + acetone [CCO-CYTOSOL] <=> Acetone [CCO-MIT-LUM] + H+ [CCO-MIT-LUM] | several | - | SLC16A1 | -
ACt2m: acetate mitochondrial transport via proton symport | Acetate [CCO-CYTOSOL] + H+ [CCO-CYTOSOL] <=> Acetate [CCO-MIT-LUM] + H+ [CCO-MIT-LUM] | several | - | - | -
AMETt2m: S-Adenosyl-L-methionine reversible transport, mitochondrial | S-Adenosyl-L-homocysteine [CCO-MIT-LUM] + S-Adenosyl-L-methionine [CCO-CYTOSOL] <=> S-Adenosyl-L-methionine [CCO-MIT-LUM] + S-adenosyl-L-homocysteine [CCO-CYTOSOL] | several | - | SLC25A26 or SLC25A26 or SLC25A26 | -
ASPGLUm: aspartate-glutamate mitochondrial shuttle | L-Aspartate [CCO-MIT-LUM] + H+ [CCO-CYTOSOL] + glutamate [CCO-CYTOSOL] <=> L-Aspartate [CCO-CYTOSOL] + L-Glutamate [CCO-MIT-LUM] + H+ [CCO-MIT-LUM] | several | - | SLC25A13 or SLC25A12 | -
GLUt2m: L-glutamate reversible transport via proton symport, mitochondrial | H+ [CCO-CYTOSOL] + glutamate [CCO-CYTOSOL] <=> L-Glutamate [CCO-MIT-LUM] + H+ [CCO-MIT-LUM] | several | - | SLC25A12 or SLC25A13 or SLC25A22 or SLC25A18 | -
ATPtm: ADP/ATP transporter, mitochondrial | ADP [CCO-CYTOSOL] + ATP [CCO-MIT-LUM] => ADP [CCO-MIT-LUM] + ATP [CCO-CYTOSOL] | several | 2.7.4.6 | SLC25A6 or SLC25A5 or SLC25A4 | -
BALAtmr: Beta-alanine reversible mitochondrial transport (diffusion) | beta-alanine [CCO-CYTOSOL] <=> beta-Alanine [CCO-MIT-LUM] | several | - | - | -
BHBtm: (R)-3-Hydroxybutanoate mitochondrial transport via H+ symport | (R)-3-Hydroxybutanoate [CCO-CYTOSOL] + H+ [CCO-CYTOSOL] <=> (R)-3-Hydroxybutanoate [CCO-MIT-LUM] + H+ [CCO-MIT-LUM] | several | - | - | -
CHSTEROLt2: cholesterol intracellular transport | Cholesterol [CCO-ER] <=> Cholesterol [CCO-MIT-LUM] | several | - | - | -
CHSTEROLt3: cholesterol intracellular transport | cholesterol [CCO-CYTOSOL] <=> Cholesterol [CCO-MIT-LUM] | several | - | - | -
CITRtm: citrulline mitochondrial transport via proton antiport | L-Citrulline [CCO-MIT-LUM] <=> L-citrulline [CCO-CYTOSOL] | several | - | SLC25A15 or SLC25A2 | -
CITtam: citrate transport, mitochondrial | L-Malate [CCO-MIT-LUM] + Citrate [CCO-CYTOSOL] <=> L-Malate [CCO-CYTOSOL] + Citrate [CCO-MIT-LUM] | several | - | SLC25A1 | -
GLNtm: L-glutamine transport via electroneutral transporter | L-glutamine [CCO-CYTOSOL] => L-Glutamine [CCO-MIT-LUM] | several | - | - | -
H2O2tm: hydrogen peroxide mitochondrial transport | hydrogen peroxide [CCO-CYTOSOL] <=> Hydrogen peroxide [CCO-MIT-LUM] | several | - | - | -
Htm: Uncoupling protein | H+ [CCO-CYTOSOL] => H+ [CCO-MIT-LUM] | several | - | UCP2 or UCP1 or UCP3 or UCP3 or SLC25A14 or SLC25A27 or SLC25A14 | -
LEUt5m: leucine mitochondrial transport | L-leucine [CCO-CYTOSOL] <=> L-Leucine [CCO-MIT-LUM] | several | - | - | -
L_LACtcm: L-lactate transport via diffusion (cytosol to mitochondria) | L-Lactate [CCO-CYTOSOL] => L-Lactate [CCO-MIT-LUM] | several | - | AQP9 | -
OCCOAtm: Octanoyl-CoA transport, diffusion | Octanoyl-CoA (n-C8:0CoA) [CCO-CYTOSOL] => Octanoyl-CoA (n-C8:0CoA) [CCO-MIT-LUM] | several | - | - | -
PCFLOPm: phosphatidylcholine flippase | Phosphatidylcholine (homo sapiens) [CCO-MIT-LUM] + ATP [CCO-CYTOSOL] + H2O [CCO-CYTOSOL] => ADP [CCO-CYTOSOL] + H+ [CCO-CYTOSOL] + Phosphatidylcholine (homo sapiens) [CCO-CYTOSOL] + Phosphate [CCO-CYTOSOL] | several | - | ATP10A | -
PEFLIPm: phosphatidylethanolamine flippase | ATP [CCO-CYTOSOL] + phosphatidylethanolamine (homo sapiens) [CCO-CYTOSOL] + H2O [CCO-CYTOSOL] => phosphatidylethanolamine (homo sapiens) [CCO-MIT-LUM] + ADP [CCO-CYTOSOL] + H+ [CCO-CYTOSOL] + Phosphate [CCO-CYTOSOL] | several | - | ATP8A1 or ATP10A | -
PE_HStm: phosphatidylethanolamine scramblase | phosphatidylethanolamine (homo sapiens) [CCO-CYTOSOL] <=> phosphatidylethanolamine (homo sapiens) [CCO-MIT-LUM] | several | - | - | -
PIt2m: phosphate transporter, mitochondrial | H+ [CCO-CYTOSOL] + Phosphate [CCO-CYTOSOL] <=> H+ [CCO-MIT-LUM] + Phosphate [CCO-MIT-LUM] | several | - | SLC25A3 or SLC25A3 or SLC25A3 or SLC25A3 | -
PROtm: L-proline transport, mitochondrial | L-proline [CCO-CYTOSOL] <=> L-Proline [CCO-MIT-LUM] | several | - | - | -
PSFLIPm: phosphatidylserine flippase | phosphatidylserine (homo sapiens) [CCO-CYTOSOL] + ATP [CCO-CYTOSOL] + H2O [CCO-CYTOSOL] => ADP [CCO-CYTOSOL] + H+ [CCO-CYTOSOL] + Phosphate [CCO-CYTOSOL] + phosphatidylserine (homo sapiens) [CCO-MIT-LUM] | several | - | ATP8A1 or ATP10A | -
VALt5m: Valine reversible mitochondrial transport | L-valine [CCO-CYTOSOL] <=> L-Valine [CCO-MIT-LUM] | several | - | - | -
DNDPt26m: dCDP transport via dUDP antiport | dUDP [CCO-MIT-LUM] + dCDP [CCO-CYTOSOL] => dCDP [CCO-MIT-LUM] + dUDP [CCO-CYTOSOL] | several | - | SLC25A19 | -
DNDPt41m: dUTP transport via dCDP antiport | dUTP [CCO-CYTOSOL] + dCDP [CCO-MIT-LUM] => dUTP [CCO-MIT-LUM] + dCDP [CCO-CYTOSOL] | several | - | SLC25A19 | -